One subsystem of Gut microbiome atlas model msp_0844c, a genome-scale metabolic model of Campylobacter concisus 2 (metagenomic species pangenome msp_0844c): 3 reactions.
The model file names no subsystems; reactions are grouped by the subsystem or pathway that their identifiers have in BiGG, VMH, KEGG or MetaCyc, so a group may be only a fragment of its pathway.

- 2 NADPH + 2 H+ + Trinitrotoluene => H2O + 2 NADP + 4-Hydroxylamino-2,6-dinitrotoluene in the cytosol. rxn07804 (EC 1.-.-.-), no gene assigned.
- 2 NADH + 2 H+ + Trinitrotoluene => H2O + 2 NAD + 4-Hydroxylamino-2,6-dinitrotoluene in the cytosol. rxn07807 (EC 1.-.-.-), no gene assigned.
- 2 NADH + 2 H+ + Trinitrotoluene <=> H2O + 2 NAD + 2-Hydroxylamino-4,6-dinitrotoluene in the cytosol. rxn07832 (EC 1.-.-.-), no gene assigned.

Subsystem: Nitrotoluene degradation